De Novo Triacylglycerol Biosynthesis TG(22:0/18:3(6Z,9Z,12Z)/14:1(9Z)) (SMP0019832, PW020707)

Organism: Homo sapiens
Category: Metabolic

Summary:
A triglyceride (TG, triacylglycerol, TAG, or triacylglyceride) is an ester derived from glycerol and three fatty acids. Triglycerides are the main constituents of body fat in humans and other animals, as well as vegetable fat. They are also present in the blood to enable the bidirectional transference of adipose fat and blood glucose from the liver, and are a major component of human skin oils. (Wikipedia) De novo biosynthesis of triglycerides is also known as the phosphatidic acid pathway, and it is mainly associated with the liver and adipose tissue. All membrane-localized enzymes are coloured dark green in the image. First, dihydroxyacetone phosphate (or glycerone phosphate) from glycolysis is used by the cytosolic enzyme glycerol-3-phosphate dehydrogenase [NAD(+)] to synthesize sn-glycerol 3-phosphate. Second, the mitochondrial outer membrane enzyme glycerol-3-phosphate acyltransferase esterifies an acyl-group to the sn-1 position of sn-glycerol 3-phosphate to form 1-acyl-sn-glycerol 3-phosphate (lysophosphatidic acid or LPA). The next three steps are localized to the endoplasmic reticulum membrane. The enzyme 1-acyl-sn-glycerol-3-phosphate acyltransferase converts LPA into phosphatidic acid (1,2-diacyl-sn-glycerol 3-phosphate) by esterifying an acyl-group to the sn-2 position of the glycerol backbone. Next, magnesium-dependent phosphatidate phosphatase catalyzes the conversion of phosphatidic acid into diacylglycerol. Last, the enzyme diacylglycerol O-acyltransferase synthesizes triacylglycerol from diacylglycerol and a fatty acyl-CoA.

Steps:
1. NADH + Dihydroxyacetone phosphate + Hydrogen Ion => NAD + Glycerol 3-phosphate; catalysed by Glycerol-3-phosphate dehydrogenase [NAD(+)], cytoplasmic (GPD1)
2. Docosanoyl-CoA + Glycerol 3-phosphate => Coenzyme A + LPA(22:0/0:0); catalysed by Glycerol-3-phosphate acyltransferase 1, mitochondrial (GPAM)
3. gamma-Linolenoyl-CoA + LPA(22:0/0:0) => Coenzyme A + PA(22:0/18:3(6Z,9Z,12Z)); catalysed by 1-acyl-sn-glycerol-3-phosphate acyltransferase alpha (AGPAT1)
4. PA(22:0/18:3(6Z,9Z,12Z)) + Water => DG(22:0/18:3(6Z,9Z,12Z)/0:0) + Phosphate; catalysed by Phosphatidate phosphatase LPIN1 (LPIN1)
5. DG(22:0/18:3(6Z,9Z,12Z)/0:0) + Myristoleoyl-CoA => Coenzyme A + TG(22:0/18:3(6Z,9Z,12Z)/14:1(9Z)); catalysed by Diacylglycerol O-acyltransferase 1 (DGAT1)

Linked pathways:
Glycolysis via Dihydroxyacetone phosphate

Proteins:
Glycerol-3-phosphate acyltransferase 1, mitochondrial (GPAM, Q9HCL2); Glycerol-3-phosphate dehydrogenase [NAD(+)], cytoplasmic (GPD1, P21695); 1-acyl-sn-glycerol-3-phosphate acyltransferase alpha (AGPAT1, Q99943); Diacylglycerol O-acyltransferase 1 (DGAT1, O75907); Phosphatidate phosphatase LPIN1 (LPIN1, Q14693)

Metabolites:
Coenzyme A; DG(22:0/18:3(6Z,9Z,12Z)/0:0); Dihydroxyacetone phosphate; Docosanoyl-CoA; Glycerol 3-phosphate; Hydrogen Ion; LPA(22:0/0:0); Myristoleoyl-CoA; NAD; NADH; PA(22:0/18:3(6Z,9Z,12Z)); Phosphate; TG(22:0/18:3(6Z,9Z,12Z)/14:1(9Z)); Water; gamma-Linolenoyl-CoA

References:
PMID 18238778, PMID 21873652, PMID 16214399, PMID 8944226, PMID 24549054, PMID 7772607, PMID 14702039, PMID 17974005